Pathway: Selenocompound metabolism - Streptomyces sp. SirexAA-E
KEGG pathway ssx00450
Organism: Streptomyces sp. SirexAA-E (Prokaryotes > Bacteria > Actinomycetota > Streptomyces)
Derived from the reference map by orthology, which does not show that the pathway is active here.
Only part of this genome's gene assignments is listed here.
Class: Metabolism > Metabolism of other amino acids

Reactions:
L-Selenocysteine => L-Alanine + Hydrogen selenide. L-Selenocysteine + Reduced acceptor <=> Hydrogen selenide + L-Alanine + Acceptor (R03599, EC 4.4.1.16). Catalysed by cysteine desulfurase / selenocysteine lyase: SACTE_0750, SACTE_1344.
Selenate => Adenylyl selenate. ATP + Selenate <=> Diphosphate + Adenylyl selenate (R04929, EC 2.7.7.4). Catalysed by sulfate adenylyltransferase subunit 1: SACTE_1728, SACTE_5337; sulfate adenylyltransferase subunit 2: SACTE_1729, SACTE_5338.
Se-Methyl-L-selenocysteine => Methaneselenol. Se-Methyl-L-selenocysteine + H2O <=> Pyruvate + Ammonia + Methaneselenol (R09366, EC 4.4.1.1). Catalysed by cystathionine gamma-lyase: SACTE_3354.
L-Selenocysteine => L-Selenocystathionine. O-Phosphorylhomoserine + L-Selenocysteine <=> L-Selenocystathionine + Orthophosphate (R04944, EC 2.5.1.48). Catalysed by cystathionine gamma-synthase: SACTE_4205.
L-Selenocystathionine => Selenohomocysteine. L-Selenocystathionine + H2O <=> Selenohomocysteine + Ammonia + Pyruvate (R04941, EC 4.4.1.13). Catalysed by cysteine-S-conjugate beta-lyase: SACTE_3077.
Selenohomocysteine => L-Selenomethionine. Selenohomocysteine + 5-Methyltetrahydropteroyltri-L-glutamate <=> L-Selenomethionine + Tetrahydropteroyltri-L-glutamate (R09365, EC 2.1.1.13, 2.1.1.14). Catalysed by 5-methyltetrahydrofolate--homocysteine methyltransferase: SACTE_1087; 5-methyltetrahydropteroyltriglutamate--homocysteine methyltransferase: SACTE_5081.
L-Selenomethionine => Methaneselenol. L-Selenomethionine + H2O <=> Methaneselenol + Ammonia + 2-Oxobutanoate (R04770, EC 4.4.1.1, 4.4.1.11). Catalysed by cystathionine gamma-lyase: SACTE_3354; methionine-gamma-lyase: SACTE_0685.
L-Selenomethionine => Selenomethionyl-tRNA(Met). ATP + L-Selenomethionine + tRNA(Met) <=> AMP + Diphosphate + Selenomethionyl-tRNA(Met) (R04773, EC 6.1.1.10). Catalysed by methionyl-tRNA synthetase: SACTE_3219.
L-Selenocysteine => L-Selenocystathionine. O-Succinyl-L-homoserine + L-Selenocysteine <=> L-Selenocystathionine + Succinate (R04946, EC 2.5.1.48). Catalysed by cystathionine gamma-synthase: SACTE_4205.
Selenite => Hydrogen selenide. Hydrogen selenide + 3 NADP+ + 3 H2O <=> Selenite + 3 NADPH + 5 H+ (R03596, EC 1.8.1.9). Catalysed by thioredoxin reductase (NADPH): SACTE_3319.
Methylselenic acid => Methaneselenol. 2 NADPH + 2 H+ + Methylselenic acid <=> 2 NADP+ + 2 H2O + Methaneselenol (R09372, EC 1.8.1.9). Catalysed by thioredoxin reductase (NADPH): SACTE_3319.
